# Cardiolipin Biosynthesis CL(18:0/18:2(9Z,12Z)/18:0/18:0) (SMP0290051)

Organism: Mus musculus
Category: Metabolite Pathway / Metabolic

## Summary
Cardiolipin (CL) is an important component of the inner mitochondrial membrane where it constitutes about 20% of the total lipid composition. It is essential for the optimal function of numerous enzymes that are involved in mitochondrial energy metabolism (Wikipedia). Cardiolipin biosynthesis occurs mainly in the mitochondria, but there also exists an alternative synthesis route for CDP-diacylglycerol that takes place in the endoplasmic reticulum. This second route may supplement this pathway. All membrane-localized enzymes are coloured dark green in the image. First, dihydroxyacetone phosphate (or glycerone phosphate) from glycolysis is used by the cytosolic enzyme glycerol-3-phosphate dehydrogenase [NAD(+)] to synthesize sn-glycerol 3-phosphate. Second, the mitochondrial outer membrane enzyme glycerol-3-phosphate acyltransferase esterifies an acyl-group to the sn-1 position of sn-glycerol 3-phosphate to form 1-acyl-sn-glycerol 3-phosphate (lysophosphatidic acid or LPA). Third, the enzyme 1-acyl-sn-glycerol-3-phosphate acyltransferase converts LPA into phosphatidic acid (PA or 1,2-diacyl-sn-glycerol 3-phosphate) by esterifying an acyl-group to the sn-2 position of the glycerol backbone. PA is then transferred to the inner mitochondrial membrane to continue cardiolipin synthesis. Fourth, magnesium-dependent phosphatidate cytidylyltransferase catalyzes the conversion of PA into CDP-diacylglycerol. Fifth, CDP-diacylglycerol--glycerol-3-phosphate 3-phosphatidyltransferase synthesizes phosphatidylglycerophosphate (PGP). Sixth, phosphatidylglycerophosphatase and protein-tyrosine phosphatase dephosphorylates PGP to form phosphatidylglycerol (PG). Last, cardiolipin synthase catalyzes the synthesis of cardiolipin by transferring a phosphatidyl group from a second CDP-diacylglycerol to PG. It requires a divalent metal cation cofactor.

## Proteins
Glycerol-3-phosphate dehydrogenase [NAD(+)], cytoplasmic (Gpd1, P13707); Glycerol-3-phosphate dehydrogenase [NAD(+)], cytoplasmic (Gpd1, Q5DTS5); 1-Acyl-sn-glycerol-3-phosphate acyltransferase epsilon (Agpat5, Q9D1E8); 1-acyl-sn-glycerol-3-phosphate acyltransferase epsilon (Agpat5, Q8CGN6); Phosphatidate cytidylyltransferase 2 (Cds2, Q99L43); Phosphatidate cytidylyltransferase 2 (Cds2, Q6NSU1); CDP-diacylglycerol--glycerol-3-phosphate 3-phosphatidyltransferase, mitochondrial (Pgs1, Q8BHF7); CDP-diacylglycerol--glycerol-3-phosphate 3-phosphatidyltransferase, mitochondrial (Pgs1, Q8R4R7); Phosphatidylglycerophosphatase and protein-tyrosine phosphatase 1 (Ptpmt1, Q66GT5); Phosphatidylglycerophosphatase and protein-tyrosine phosphatase 1 (Ptpmt1, Q9D622); Glycerol-3-phosphate acyltransferase; Cardiolipin synthase

## Genes in the diagram
Gpam, Crls1

## Metabolites
CDP-DG(18:0/18:0); CDP-DG(18:0/18:2(9Z,12Z)); Coenzyme A; Cytidine monophosphate; Cytidine triphosphate; Dihydroxyacetone phosphate; Glycerol 3-phosphate; Heptadecanoyl-CoA; Hydrogen Ion; Linoleoyl-CoA; LysoPA(18:0/0:0); NAD; NADH; PA(18:0/18:2(9Z,12Z)); PG(16:0/16:0); PGP(18:0/18:2(9Z,12Z)); Phosphate; Pyrophosphate; Water

## Reactions among these elements
1. Dihydroxyacetone phosphate + NADH => Glycerol 3-phosphate + NAD; catalyst: Glycerol-3-phosphate dehydrogenase [NAD(+)], cytoplasmic (Gpd1)
2. LysoPA(18:0/0:0) + Linoleoyl-CoA => PA(18:0/18:2(9Z,12Z)) + Coenzyme A; catalyst: 1-Acyl-sn-glycerol-3-phosphate acyltransferase epsilon (Agpat5)
3. Cytidine triphosphate + PA(18:0/18:2(9Z,12Z)) => Pyrophosphate + CDP-DG(18:0/18:2(9Z,12Z)); catalyst: Phosphatidate cytidylyltransferase 2 (Cds2)
4. CDP-DG(18:0/18:2(9Z,12Z)) + Glycerol 3-phosphate => PGP(18:0/18:2(9Z,12Z)) + Cytidine monophosphate; catalyst: CDP-diacylglycerol--glycerol-3-phosphate 3-phosphatidyltransferase, mitochondrial (Pgs1)

## References
PMID 3027100, PMID 3755721, PMID 3015943, PMID 1721057, PMID 16682971, PMID 16141072